De Novo Triacylglycerol Biosynthesis TG(21:0/i-22:0/i-18:0) (SMP0035976, PW036878)

Organism: Homo sapiens
Category: Metabolic

Description:
A triglyceride (TG, triacylglycerol, TAG, or triacylglyceride) is an ester derived from glycerol and three fatty acids. Triglycerides are the main constituents of body fat in humans and other animals, as well as vegetable fat. They are also present in the blood to enable the bidirectional transference of adipose fat and blood glucose from the liver, and are a major component of human skin oils. (Wikipedia) De novo biosynthesis of triglycerides is also known as the phosphatidic acid pathway, and it is mainly associated with the liver and adipose tissue. All membrane-localized enzymes are coloured dark green in the image. First, dihydroxyacetone phosphate (or glycerone phosphate) from glycolysis is used by the cytosolic enzyme glycerol-3-phosphate dehydrogenase [NAD(+)] to synthesize sn-glycerol 3-phosphate. Second, the mitochondrial outer membrane enzyme glycerol-3-phosphate acyltransferase esterifies an acyl-group to the sn-1 position of sn-glycerol 3-phosphate to form 1-acyl-sn-glycerol 3-phosphate (lysophosphatidic acid or LPA). The next three steps are localized to the endoplasmic reticulum membrane. The enzyme 1-acyl-sn-glycerol-3-phosphate acyltransferase converts LPA into phosphatidic acid (1,2-diacyl-sn-glycerol 3-phosphate) by esterifying an acyl-group to the sn-2 position of the glycerol backbone. Next, magnesium-dependent phosphatidate phosphatase catalyzes the conversion of phosphatidic acid into diacylglycerol. Last, the enzyme diacylglycerol O-acyltransferase synthesizes triacylglycerol from diacylglycerol and a fatty acyl-CoA.

Steps:
1. NADH + Dihydroxyacetone phosphate + Hydrogen Ion => NAD + Glycerol 3-phosphate; enzyme: Glycerol-3-phosphate dehydrogenase [NAD(+)], cytoplasmic (GPD1)
2. Heneicosanoyl-CoA + Glycerol 3-phosphate => Coenzyme A + LPA(21:0/0:0); enzyme: Glycerol-3-phosphate acyltransferase 1, mitochondrial (GPAM)
3. LPA(21:0/0:0) + Isodocosanoyl-CoA => Coenzyme A + PA(21:0/i-22:0); enzyme: 1-acyl-sn-glycerol-3-phosphate acyltransferase alpha (AGPAT1)
4. Water + PA(21:0/i-22:0) => DG(21:0/i-22:0/0:0) + Phosphate; enzyme: Phosphatidate phosphatase LPIN1 (LPIN1)
5. Isooctadecanoyl-CoA + DG(21:0/i-22:0/0:0) => Coenzyme A + TG(21:0/i-22:0/i-18:0); enzyme: Diacylglycerol O-acyltransferase 1 (DGAT1)

Linked pathways:
Glycolysis via Dihydroxyacetone phosphate

Proteins:
Glycerol-3-phosphate acyltransferase 1, mitochondrial (GPAM, Q9HCL2); Glycerol-3-phosphate dehydrogenase [NAD(+)], cytoplasmic (GPD1, P21695); 1-acyl-sn-glycerol-3-phosphate acyltransferase alpha (AGPAT1, Q99943); Diacylglycerol O-acyltransferase 1 (DGAT1, O75907); Phosphatidate phosphatase LPIN1 (LPIN1, Q14693)

Metabolites:
Coenzyme A; DG(21:0/i-22:0/0:0); Dihydroxyacetone phosphate; Glycerol 3-phosphate; Heneicosanoyl-CoA; Hydrogen Ion; Isodocosanoyl-CoA; Isooctadecanoyl-CoA; LPA(21:0/0:0); NAD; NADH; PA(21:0/i-22:0); Phosphate; TG(21:0/i-22:0/i-18:0); Water

References:
PMID 18238778, PMID 21873652, PMID 16214399, PMID 8944226, PMID 24549054, PMID 7772607, PMID 14702039, PMID 17974005